Cardiolipin Biosynthesis CL(10:0/18:1(11Z)/22:1(11Z)/22:1(11Z)) (SMP0004948, PW005746)

Organism: Saccharomyces cerevisiae
Category: Metabolite Pathway / Metabolic

Description
The biosynthesis of cardiolipin (CL) begins in the endoplasmic reticulum. Glycerone phosphate interacts with an NADPH resulting in the release of NADP and glycerol 3-phosphate. Glycerol 3-phosphate reacts with glycerol-3-phosphate O-acyltransferase resulting in the release of 1-acyl-sn-glycerol 3-phosphate (lysophosphatidic acid or LysoPA). The resulting compound reacts with an acyl-CoA via lysophosphatidate acyltransferase, resulting in the release of a phosphatidic acid (PA or 1,2-diacyl-sn-glycerol 3-phosphate). Phosphatidic acid is transported to the mitochondrial outer membrane. Once in, it gets transported into the mitochondrial inner membrane. The phosphatidic acid reacts with cytidine triphosphate through a phosphatidate cytidyltransferase resulting in the release of a CDP-diacylglycerol (CDP-DG). The resulting compound reacts with a glycerol 3-phosphate through a CDP-diacylglycerol-glycerol-3-phosphate 3-phosphatidyltransferase resulting in the release of cytidine monophosphate and phosphatidylglycerophosphate (PGP). PGP reacts with phosphatidylglycerophosphatase GEP4 resulting in the release of phosphatidylglycerol (PG). PG reacts with a CDP-DG through a cardiolipin synthase resulting in the release of CL and cytidine monophosphate. Cardiolipin remodelling begins with the removal of an acyl chain to form 1-monolysocardiolipin (1-MLCL) via the lipase Cld1p. This is followed by the enzyme Taz1p transferring an acyl chain from a phospholipid (e.g. phosphatidylcholine) to reform cardiolipin.

Steps
1. Hydrogen Ion + Glycerone phosphate + NADPH => NADP + Glycerol 3-phosphate
2. (2E)-Hexadecenoyl-CoA + Glycerol 3-phosphate => Coenzyme A + 1-palmitoylglycerol 3-phosphate; catalyst: Glycerol-3-phosphate O-acyltransferase (GPT2, SCT1)
3. Palmityl-CoA + 1-palmitoylglycerol 3-phosphate => Coenzyme A + PA(10:0/18:1(11Z)); catalyst: oleoyl-CoA: lysophosphatidate acyltransferase (LOA1, ALE1, TGL4, SLC1, TGL5)
4. Transport: PA(10:0/18:1(11Z)) [Mitochondrial Outer Membrane] => PA(10:0/18:1(11Z)) [Inner Membrane]; transporter: Ups1/Mdm35p heterodimer (UPS1, MDM35)
5. Transport: PA(10:0/18:1(11Z)) [Endoplasmic Reticulum] => PA(10:0/18:1(11Z)) [Mitochondrial Outer Membrane]; transporter: ERMES COMPLEX (MMM1, MDM12, MDM10, MDM34)
6. Cytidine triphosphate + Hydrogen Ion + PA(10:0/18:1(11Z)) => Pyrophosphate + CDP-DG(10:0/18:1(11Z)); catalyst: Phosphatidate cytidylyltransferase (CDS1, TAM41); EC 2.7.7.41
7. CDP-DG(10:0/18:1(11Z)) + Glycerol 3-phosphate => Cytidine monophosphate + PGP(16:0/16:0) + Hydrogen Ion; catalyst: CDP-diacylglycerol--glycerol-3-phosphate 3-phosphatidyltransferase (PGS1); EC 2.7.8.5
8. Water + PGP(16:0/16:0) => PG(16:0/16:0) + Phosphate; catalyst: Phosphatidylglycerophosphatase GEP4, mitochondrial (GEP4); EC 3.1.3.27
9. PG(16:0/16:0) + CDP-DG(16:0/16:0) => Cytidine monophosphate + CL(10:0/18:1(11Z)/22:1(11Z)/22:1(11Z)) + Hydrogen Ion; catalyst: Cardiolipin synthase (CMP-forming) (CRD1); EC 2.7.8.41
10. CL(10:0/18:1(11Z)/22:1(11Z)/22:1(11Z)) => CL(10:0/18:1(11Z)/22:1(11Z)/22:1(11Z)) (the change is not specified)
11. CL(10:0/18:1(11Z)/22:1(11Z)/22:1(11Z)) => 1-MLCL(0:0/16:0/16:0/16:0); catalyst: lipase Cldp1 (CENPK1137D_3078)
12. 1-MLCL(0:0/16:0/16:0/16:0) => 2-MLCL(16:0/16:0/16:0/0:0)
13. 2-MLCL(16:0/16:0/16:0/0:0) => 2-MLCL(16:0/16:0/16:0/0:0) (the change is not specified)
14. 2-MLCL(16:0/16:0/16:0/0:0) => CL(10:0/18:1(11Z)/22:1(11Z)/22:1(11Z)); catalyst: transacylase Taz1p (CENPK1137D_1833)

Proteins
Glycerol-3-phosphate O-acyltransferase 2 (GPT2, P36148); Glycerol-3-phosphate O-acyltransferase 1 (SCT1, P32784); acyl-CoA:lyso-phospholipid acyltransferase (ALE1, Q08548); Probable 1-acyl-sn-glycerol-3-phosphate acyltransferase (SLC1, P33333); Lipase 4 (TGL4, P36165); Lysophosphatidic acid:oleoyl-CoA acyltransferase 1 (LOA1, Q06508); Lipase 5 (TGL5, Q12043); CDP-diacylglycerol--glycerol-3-phosphate 3-phosphatidyltransferase (PGS1, P25578); Phosphatidate cytidylyltransferase, mitochondrial (TAM41, P53230); Phosphatidylglycerophosphatase GEP4, mitochondrial (GEP4, P38812); Protein UPS1, mitochondrial (UPS1, Q05776); Mitochondrial distribution and morphology protein 34 (MDM34, P53083); Phosphatidate cytidylyltransferase (CDS1, P38221); Mitochondrial distribution and morphology protein 35 (MDM35, O60200); Maintenance of mitochondrial morphology protein 1 (MMM1, P41800); Mitochondrial distribution and morphology protein 10 (MDM10, P18409); Mitochondrial distribution and morphology protein 12 (MDM12, Q92328); Cardiolipin synthase (CMP-forming) (CRD1, Q07560); lipase Cldp1 (CENPK1137D_3078, N1P9W4); transacylase Taz1p (CENPK1137D_1833, N1NWI7)

Metabolites
(2E)-Hexadecenoyl-CoA; 1-MLCL(0:0/16:0/16:0/16:0); 1-palmitoylglycerol 3-phosphate; 2-MLCL(16:0/16:0/16:0/0:0); CDP-DG(10:0/18:1(11Z)); CDP-DG(16:0/16:0); CL(10:0/18:1(11Z)/22:1(11Z)/22:1(11Z)); Coenzyme A; Cytidine monophosphate; Cytidine triphosphate; Glycerol 3-phosphate; Glycerone phosphate; Hydrogen Ion; NADP; NADPH; PA(10:0/18:1(11Z)); PG(16:0/16:0); PGP(16:0/16:0); Palmityl-CoA; Phosphate; Pyrophosphate; Water

References
PMID 8196651, PMID 7961476, PMID 15210723, PMID 7476212, PMID 8789261, PMID 9169874, PMID 11544256, PMID 8196765, PMID 24374639, PMID 7608137, PMID 1332308, PMID 8972579, PMID 8203164